Vitamin B6 metabolism in uncultured Flavonifractor sp.
Subsystem of 1193534.0 (lanl/friendlyNets), a genome-scale metabolic model of uncultured Flavonifractor sp.. It holds 6 reactions and 4 genes.
The model file names no subsystems; reactions are grouped by the subsystem or pathway that their identifiers have in BiGG, VMH, KEGG or MetaCyc, so a group may be only a fragment of its pathway.

1. O-Phospho-4-hydroxy-L-threonine phospho-lyase (adding water), EC 4.2.3.1
   4-(Phosphonooxy)-threonine + H2O -> 4-Hydroxy-L-threonine + Phosphate  (cytosol)
   Genes: SCI93764.1

2. ATP:pyridoxine 5'-phosphotransferase, EC 2.7.1.-, 2.7.1.35
   Pyridoxol + ATP -> Pyridoxine phosphate + ADP + H+  (cytosol)
   Genes: SCI85624.1

3. ATP:pyridoxal 5'-phosphotransferase, EC 2.7.1.35
   PM + ATP -> Pyridoxamine phosphate + ADP + H+  (cytosol)
   Genes: SCI85624.1

4. O-Phospho-4-hydroxy-L-threonine:2-oxoglutarate aminotransferase, EC 2.6.1.52
   2-Oxoglutarate + 4-(Phosphonooxy)-threonine <-> 2-Oxo-3-hydroxy-4-phosphobutanoate + L-Glutamate  (cytosol)
   Genes: SCJ84397.1

5. pyridoxal-5'-phosphate phosphohydrolase, EC 3.1.3.74
   Pyridoxal phosphate + H2O -> Pyridoxal + Phosphate  (cytosol)
   Genes: SCJ19916.1

6. ATP:pyridoxal 5'-phosphotransferase, EC 2.7.1.35
   ATP + Pyridoxal -> ADP + Pyridoxal phosphate + H+  (cytosol)
   Genes: SCI85624.1

Genes: SCJ19916.1, SCI85624.1, SCI93764.1, SCJ84397.1